Lactobacillus rhamnosus strain Lrh4 (Tjmoutinho/Lactobacillus): Inositol phosphate metabolism
Organism: Lacticaseibacillus rhamnosus
6 reactions and 6 genes.
The model file names no subsystems; reactions are grouped by the subsystem or pathway that their identifiers have in BiGG, VMH, KEGG or MetaCyc, so a group may be only a fragment of its pathway.

1. 1D-myo-Inositol 1-phosphate phosphohydrolase (rxn00881_c), EC 3.1.3.25
   H2O + Inositol 1-phosphate -> Phosphate + L-Inositol  (cytosol)
   Genes: 47715_._155_._peg_._1156

2. ATP:1D-myo-inositol-1,3,4,6-tetrakisphosphate 5-phosphotransferase (rxn02489_c), EC 2.7.1.140
   ATP + Inositol 1,3,4,6-tetrakisphosphate <-> ADP + Inositol 1,3,4,5,6-pentakisphosphate  (cytosol)
   Genes: 47715_._155_._peg_._1362 or 47715_._155_._peg_._2866

3. 1D-myo-Inositol 4-phosphate phosphohydrolase (rxn00882_c), EC 3.1.3.25
   H2O + Inositol 4-phosphate -> Phosphate + L-Inositol  (cytosol)
   Genes: 47715_._155_._peg_._1156

4. 2,4,6/3,5-Pentahydroxycyclohexanone hydro-lyase (rxn02007_c), EC 4.2.1.44
   2-Inosose -> H2O + DKDI  (cytosol)
   Genes: 47715_._155_._peg_._106

5. 3D-(3,5/4)-Trihydroxycyclohexane-1,2-dione acylhydrolase (decyclizing) (rxn12147_c), EC 3.7.1.-, 3.7.1.22
   H2O + DKDI -> H+ + 5-Deoxy glucuronic acid  (cytosol)
   Genes: 47715_._155_._peg_._103

6. 5-Deoxy-glucuranate isomerase (rxn12146_c), EC 5.3.1.-
   5-Deoxy glucuronic acid <-> DKH  (cytosol)
   Genes: 47715_._155_._peg_._101